De Novo Triacylglycerol Biosynthesis TG(22:4(7Z,10Z,13Z,16Z)/20:4(5Z,8Z,11Z,14Z)/22:4(7Z,10Z,13Z,16Z)) (SMP0025355, PW026230)

Organism: Homo sapiens
Category: Metabolic

Description:
A triglyceride (TG, triacylglycerol, TAG, or triacylglyceride) is an ester derived from glycerol and three fatty acids. Triglycerides are the main constituents of body fat in humans and other animals, as well as vegetable fat. They are also present in the blood to enable the bidirectional transference of adipose fat and blood glucose from the liver, and are a major component of human skin oils. (Wikipedia) De novo biosynthesis of triglycerides is also known as the phosphatidic acid pathway, and it is mainly associated with the liver and adipose tissue. All membrane-localized enzymes are coloured dark green in the image. First, dihydroxyacetone phosphate (or glycerone phosphate) from glycolysis is used by the cytosolic enzyme glycerol-3-phosphate dehydrogenase [NAD(+)] to synthesize sn-glycerol 3-phosphate. Second, the mitochondrial outer membrane enzyme glycerol-3-phosphate acyltransferase esterifies an acyl-group to the sn-1 position of sn-glycerol 3-phosphate to form 1-acyl-sn-glycerol 3-phosphate (lysophosphatidic acid or LPA). The next three steps are localized to the endoplasmic reticulum membrane. The enzyme 1-acyl-sn-glycerol-3-phosphate acyltransferase converts LPA into phosphatidic acid (1,2-diacyl-sn-glycerol 3-phosphate) by esterifying an acyl-group to the sn-2 position of the glycerol backbone. Next, magnesium-dependent phosphatidate phosphatase catalyzes the conversion of phosphatidic acid into diacylglycerol. Last, the enzyme diacylglycerol O-acyltransferase synthesizes triacylglycerol from diacylglycerol and a fatty acyl-CoA.

Reactions and transport:
1. NADH + Dihydroxyacetone phosphate + Hydrogen Ion => NAD + Glycerol 3-phosphate; catalysed by Glycerol-3-phosphate dehydrogenase [NAD(+)], cytoplasmic (GPD1)
2. Glycerol 3-phosphate + Adrenoyl-CoA => Coenzyme A + LPA(22:4(7Z,10Z,13Z,16Z)/0:0); catalysed by Glycerol-3-phosphate acyltransferase 1, mitochondrial (GPAM)
3. LPA(22:4(7Z,10Z,13Z,16Z)/0:0) + Arachidonyl-CoA => Coenzyme A + PA(22:4(7Z,10Z,13Z,16Z)/20:4(5Z,8Z,11Z,14Z)); catalysed by 1-acyl-sn-glycerol-3-phosphate acyltransferase alpha (AGPAT1)
4. PA(22:4(7Z,10Z,13Z,16Z)/20:4(5Z,8Z,11Z,14Z)) + Water => DG(22:4(7Z,10Z,13Z,16Z)/20:4(5Z,8Z,11Z,14Z)/0:0) + Phosphate; catalysed by Phosphatidate phosphatase LPIN1 (LPIN1)
5. DG(22:4(7Z,10Z,13Z,16Z)/20:4(5Z,8Z,11Z,14Z)/0:0) + Adrenoyl-CoA => Coenzyme A + TG(22:4(7Z,10Z,13Z,16Z)/20:4(5Z,8Z,11Z,14Z)/22:4(7Z,10Z,13Z,16Z)); catalysed by Diacylglycerol O-acyltransferase 1 (DGAT1)

Linked pathways:
Glycolysis via Dihydroxyacetone phosphate

Proteins:
Glycerol-3-phosphate acyltransferase 1, mitochondrial (GPAM, Q9HCL2); Glycerol-3-phosphate dehydrogenase [NAD(+)], cytoplasmic (GPD1, P21695); 1-acyl-sn-glycerol-3-phosphate acyltransferase alpha (AGPAT1, Q99943); Diacylglycerol O-acyltransferase 1 (DGAT1, O75907); Phosphatidate phosphatase LPIN1 (LPIN1, Q14693)

Metabolites:
Adrenoyl-CoA; Arachidonyl-CoA; Coenzyme A; DG(22:4(7Z,10Z,13Z,16Z)/20:4(5Z,8Z,11Z,14Z)/0:0); Dihydroxyacetone phosphate; Glycerol 3-phosphate; Hydrogen Ion; LPA(22:4(7Z,10Z,13Z,16Z)/0:0); NAD; NADH; PA(22:4(7Z,10Z,13Z,16Z)/20:4(5Z,8Z,11Z,14Z)); Phosphate; TG(22:4(7Z,10Z,13Z,16Z)/20:4(5Z,8Z,11Z,14Z)/22:4(7Z,10Z,13Z,16Z)); Water

References:
PMID 18238778, PMID 21873652, PMID 16214399, PMID 8944226, PMID 24549054, PMID 7772607, PMID 14702039, PMID 17974005